Cardiolipin Biosynthesis CL(16:0/18:2(9Z,12Z)/18:3(9Z,12Z,15Z)/20:5(5Z,8Z,11Z,14Z,17Z)) (SMP0083776, PW084794)

Organism: Caenorhabditis elegans
Category: Metabolite Pathway / Metabolic

Description:
Cardiolipin (CL) is an important component of the inner mitochondrial membrane where it constitutes about 20% of the total lipid composition. It is essential for the optimal function of numerous enzymes that are involved in mitochondrial energy metabolism (Wikipedia). Cardiolipin biosynthesis occurs mainly in the mitochondria, but there also exists an alternative synthesis route for CDP-diacylglycerol that takes place in the endoplasmic reticulum. This second route may supplement this pathway. All membrane-localized enzymes are coloured dark green in the image. First, dihydroxyacetone phosphate (or glycerone phosphate) from glycolysis is used by the cytosolic enzyme glycerol-3-phosphate dehydrogenase [NAD(+)] to synthesize sn-glycerol 3-phosphate. Second, the mitochondrial outer membrane enzyme glycerol-3-phosphate acyltransferase esterifies an acyl-group to the sn-1 position of sn-glycerol 3-phosphate to form 1-acyl-sn-glycerol 3-phosphate (lysophosphatidic acid or LPA). Third, the enzyme 1-acyl-sn-glycerol-3-phosphate acyltransferase converts LPA into phosphatidic acid (PA or 1,2-diacyl-sn-glycerol 3-phosphate) by esterifying an acyl-group to the sn-2 position of the glycerol backbone. PA is then transferred to the inner mitochondrial membrane to continue cardiolipin synthesis. Fourth, magnesium-dependent phosphatidate cytidylyltransferase catalyzes the conversion of PA into CDP-diacylglycerol. Fifth, CDP-diacylglycerol--glycerol-3-phosphate 3-phosphatidyltransferase synthesizes phosphatidylglycerophosphate (PGP). Sixth, phosphatidylglycerophosphatase and protein-tyrosine phosphatase dephosphorylates PGP to form phosphatidylglycerol (PG). Last, cardiolipin synthase catalyzes the synthesis of cardiolipin by transferring a phosphatidyl group from a second CDP-diacylglycerol to PG.

Proteins:
Probable glycerol-3-phosphate dehydrogenase 2 (gpdh-2, P34517); Probable cardiolipin synthase (CMP-forming) (crls-1, O01916); Uncharacterized protein (F13D11.3, Q19388); CDP-diacylglycerol--glycerol-3-phosphate 3-phosphatidyltransferase (pgs-1, Q9BL79); Phosphatidate cytidylyltransferase (cdgs-1, P53439); Putative 1-acyl-sn-glycerol-3-phosphate acyltransferase acl-1 (acl-1, Q93841); Probable glycerol-3-phosphate acyltransferase, mitochondrial (acl-6, Q22949)

Metabolites:
CDP-DG(16:0/18:2(9Z,12Z)); CDP-DG(18:3(9Z,12Z,15Z)/20:5(5Z,8Z,11Z,14Z,17Z)); CL(16:0/18:2(9Z,12Z)/18:3(9Z,12Z,15Z)/20:5(5Z,8Z,11Z,14Z,17Z)); Coenzyme A; Cytidine monophosphate; Cytidine triphosphate; Dihydroxyacetone phosphate; Glycerol 3-phosphate; Hydrogen Ion; LPA(16:0/0:0); Linoleoyl-CoA; NAD; NADH; PA(16:0/18:2(9Z,12Z)); PG(16:0/18:2(9Z,12Z)); PGP(16:0/18:2(9Z,12Z)); Palmityl-CoA; Phosphate; Pyrophosphate; Water

Reactions:
1. NADH + Dihydroxyacetone phosphate + Hydrogen Ion => NAD + Glycerol 3-phosphate; catalyst: Glycerol-3-phosphate dehydrogenase [NAD(+)], cytoplasmic (gpdh-2)
2. Palmityl-CoA + Glycerol 3-phosphate => Coenzyme A + LPA(16:0/0:0); catalyst: Probable glycerol-3-phosphate acyltransferase, mitochondrial (acl-6)
3. Linoleoyl-CoA + LPA(16:0/0:0) => Coenzyme A + PA(16:0/18:2(9Z,12Z)); catalyst: Putative 1-acyl-sn-glycerol-3-phosphate acyltransferase acl-1 (acl-1)
4. Transport: PA(16:0/18:2(9Z,12Z)) [Mitochondrial Outer Membrane] => PA(16:0/18:2(9Z,12Z)) [Mitochondrial Inner Membrane]
5. Cytidine triphosphate + PA(16:0/18:2(9Z,12Z)) => CDP-DG(16:0/18:2(9Z,12Z)) + Pyrophosphate; catalyst: Phosphatidate cytidylyltransferase (cdgs-1); EC 2.7.7.41
6. CDP-DG(16:0/18:2(9Z,12Z)) + Glycerol 3-phosphate => Cytidine monophosphate + PGP(16:0/18:2(9Z,12Z)); catalyst: CDP-diacylglycerol--glycerol-3-phosphate 3-phosphatidyltransferase (pgs-1); EC 2.7.8.5
7. Water + PGP(16:0/18:2(9Z,12Z)) => PG(16:0/18:2(9Z,12Z)) + Phosphate; catalyst: Uncharacterized protein (F13D11.3)
8. PG(16:0/18:2(9Z,12Z)) + CDP-DG(18:3(9Z,12Z,15Z)/20:5(5Z,8Z,11Z,14Z,17Z)) => Cytidine monophosphate + CL(16:0/18:2(9Z,12Z)/18:3(9Z,12Z,15Z)/20:5(5Z,8Z,11Z,14Z,17Z)); catalyst: Probable cardiolipin synthase (CMP-forming) (crls-1)

Linked pathways:
Glycolysis via Dihydroxyacetone phosphate

References:
PMID 22409430, PMID 28978773, PMID 26121959, PMID 7906398, PMID 9851916, PMID 24449268